Secondary transporter in Pseudomonas aeruginosa PAO1 (part 2 of 3)
Subsystem of genome-scale metabolic model for Pseudomonas aeruginosa PAO1 (medeirosfilho1/Integration-paeruginosa), a genome-scale metabolic model of Pseudomonas aeruginosa PAO1. It holds 195 reactions and 124 genes.

64. D-Malate import via proton symport (periplasm to cytoplasm, irreversible)
   H+ [periplasm] + D-Malate [periplasm] -> H+ [cytosol] + D-Malate [cytosol]
   Genes: (PA3848) or (PA0884 and PA0885 and PA0886) or (PA0884 and PA0885 and PA3781) or (PA0884 and PA0885 and PA5169) or (PA0884 and PA0886 and PA3780) or (PA0884 and PA0886 and PA5168) or (PA0884 and PA3780 and PA3781) or (PA0884 and PA3780 and PA5169) or (PA0884 and PA3781 and PA5168) or (PA0884 and PA5168 and PA5169) or (PA0885 and PA0886 and PA3779) or (PA0885 and PA0886 and PA4616) or (PA0885 and PA0886 and PA5167) or (PA0885 and PA3779 and PA3781) or (PA0885 and PA3779 and PA5169) or (PA0885 and PA3781 and PA4616) or (PA0885 and PA3781 and PA5167) or (PA0885 and PA4616 and PA5169) or (PA0885 and PA5167 and PA5169) or (PA0886 and PA3779 and PA3780) or (PA0886 and PA3779 and PA5168) or (PA0886 and PA3780 and PA4616) or (PA0886 and PA3780 and PA5167) or (PA0886 and PA4616 and PA5168) or (PA0886 and PA5167 and PA5168) or (PA3779 and PA3780 and PA3781) or (PA3779 and PA3780 and PA5169) or (PA3779 and PA3781 and PA5168) or (PA3779 and PA5168 and PA5169) or (PA3780 and PA3781 and PA4616) or (PA3780 and PA3781 and PA5167) or (PA3780 and PA4616 and PA5169) or (PA3780 and PA5167 and PA5169) or (PA3781 and PA4616 and PA5168) or (PA3781 and PA5167 and PA5168) or (PA4616 and PA5168 and PA5169) or (PA5167 and PA5168 and PA5169)
   Note: PROTEIN_ASSOCIATION: (PA0886 or PA3781 or PA5169) and (PA0885 or PA3780 or PA5168) and (PA0884 or PA3779 or PA4616 or PA5167) or PA3848
PROTEIN_CLASS: 2.A.23.1.3|2.A.23.1.6|2.A.23.1.7|2.A.56.1
SOURCE: iMO1056
DGR: 0
DGR_ERROR: 2
KEGG: null
METACYC: null
BIGG: null
IMO1056: MAL_Dt2
KEGG_PATHWAY: null
METACYC_PATHWAY: null
MODELSEED_PATHWAY: null
REFERENCES: null

65. L-Malate import via proton symport (periplasm to cytoplasm, irreversible), EC 2.A.56.-.-
   H+ [periplasm] + L-Malate [periplasm] -> H+ [cytosol] + L-Malate [cytosol]
   Genes: (PA3848) or (PA0884 and PA0885 and PA0886) or (PA0884 and PA0885 and PA3781) or (PA0884 and PA0885 and PA5169) or (PA0884 and PA0886 and PA3780) or (PA0884 and PA0886 and PA5168) or (PA0884 and PA3780 and PA3781) or (PA0884 and PA3780 and PA5169) or (PA0884 and PA3781 and PA5168) or (PA0884 and PA5168 and PA5169) or (PA0885 and PA0886 and PA3779) or (PA0885 and PA0886 and PA4616) or (PA0885 and PA0886 and PA5167) or (PA0885 and PA3779 and PA3781) or (PA0885 and PA3779 and PA5169) or (PA0885 and PA3781 and PA4616) or (PA0885 and PA3781 and PA5167) or (PA0885 and PA4616 and PA5169) or (PA0885 and PA5167 and PA5169) or (PA0886 and PA3779 and PA3780) or (PA0886 and PA3779 and PA5168) or (PA0886 and PA3780 and PA4616) or (PA0886 and PA3780 and PA5167) or (PA0886 and PA4616 and PA5168) or (PA0886 and PA5167 and PA5168) or (PA3779 and PA3780 and PA3781) or (PA3779 and PA3780 and PA5169) or (PA3779 and PA3781 and PA5168) or (PA3779 and PA5168 and PA5169) or (PA3780 and PA3781 and PA4616) or (PA3780 and PA3781 and PA5167) or (PA3780 and PA4616 and PA5169) or (PA3780 and PA5167 and PA5169) or (PA3781 and PA4616 and PA5168) or (PA3781 and PA5167 and PA5168) or (PA4616 and PA5168 and PA5169) or (PA5167 and PA5168 and PA5169)
   Note: PROTEIN_ASSOCIATION: (PA0886 or PA3781 or PA5169) and (PA0885 or PA3780 or PA5168) and (PA0884 or PA3779 or PA4616 or PA5167) or PA3848
PROTEIN_CLASS: 2.A.23.1.3|2.A.23.1.6|2.A.23.1.7|2.A.56.1
SOURCE: iMO1056
DGR: 0
DGR_ERROR: 2
KEGG: null
METACYC: null
BIGG: MAL31|MALt2|MALt2r
IMO1056: MALt2
KEGG_PATHWAY: null
METACYC_PATHWAY: null
MODELSEED_PATHWAY: null
REFERENCES: null

66. MAN1P transport via proton symport (periplasm to cytoplasm, reversible)
   H+ [cytosol] + D-Mannose1-phosphate [cytosol] <-> H+ [periplasm] + D-Mannose1-phosphate [periplasm]
   Note: PROTEIN_ASSOCIATION: null
PROTEIN_CLASS: null
SOURCE: Opt208964
DGR: 0
DGR_ERROR: 2
KEGG: null
METACYC: null
BIGG: null
IMO1056: null
KEGG_PATHWAY: null
METACYC_PATHWAY: null
MODELSEED_PATHWAY: null
REFERENCES: null

67. Manganese import via proton symport (periplasm to cytoplasm, irreversible), EC 2.A.55.-.-
   Mn2+ [periplasm] + H+ [periplasm] -> Mn2+ [cytosol] + H+ [cytosol]
   Genes: (PA0809) or (PA4334)
   Note: PROTEIN_ASSOCIATION: PA0809 or PA4334
PROTEIN_CLASS: 2.A.55.3|2.A.55.2.6
SOURCE: Opt208964
DGR: 0
DGR_ERROR: 2
KEGG: null
METACYC: null
BIGG: MNt2
IMO1056: null
KEGG_PATHWAY: null
METACYC_PATHWAY: null
MODELSEED_PATHWAY: null
REFERENCES: null

68. Nitrite transport via proton symport (periplasm to cytoplasm, reversible)
   H+ [periplasm] + Nitrite [periplasm] <-> H+ [cytosol] + Nitrite [cytosol]
   Genes: (nasA [PA1783]) or (PA2777) or (narK2 [PA3876]) or (narK1 [PA3877])
   Note: PROTEIN_ASSOCIATION: NasA or NarK2 or NarK1 or PA2777
PROTEIN_CLASS: 2.A.1.8
SOURCE: Opt208964
DGR: 0
DGR_ERROR: 2
KEGG: null
METACYC: null
BIGG: NO2t2|NO2t2ir|NO2t2r
IMO1056: null
KEGG_PATHWAY: null
METACYC_PATHWAY: null
MODELSEED_PATHWAY: null
REFERENCES: null

69. Nitrate import via proton symport (periplasm to cytoplasm, irreversible)
   H+ [periplasm] + Nitrate [periplasm] -> H+ [cytosol] + Nitrate [cytosol]
   Genes: (nasA [PA1783]) or (PA2777) or (narK2 [PA3876]) or (narK1 [PA3877])
   Note: PROTEIN_ASSOCIATION: NasA or NarK2 or NarK1 or PA2777
PROTEIN_CLASS: 2.A.1.8
SOURCE: iMO1056|Opt208964
DGR: 0
DGR_ERROR: 2
KEGG: null
METACYC: null
BIGG: null
IMO1056: NO3t2
KEGG_PATHWAY: null
METACYC_PATHWAY: null
MODELSEED_PATHWAY: null
REFERENCES: null

70. Phosphoenolpyruvate transport via proton symport (periplasm to cytoplasm, reversible)
   Phosphoenolpyruvate [cytosol] + H+ [cytosol] <-> Phosphoenolpyruvate [periplasm] + H+ [periplasm]
   Note: PROTEIN_ASSOCIATION: null
PROTEIN_CLASS: null
SOURCE: Opt208964
DGR: 0
DGR_ERROR: 2
KEGG: null
METACYC: TRANS-RXNAVI-27529.ce
BIGG: null
IMO1056: null
KEGG_PATHWAY: null
METACYC_PATHWAY: null
MODELSEED_PATHWAY: null
REFERENCES: null

71. Uric acid transport via proton symport (periplasm to cytoplasm, reversible)
   H+ [cytosol] + Urate [cytosol] <-> H+ [periplasm] + Urate [periplasm]
   Note: PROTEIN_ASSOCIATION: null
PROTEIN_CLASS: null
SOURCE: Opt208964
DGR: 0
DGR_ERROR: 2
KEGG: null
METACYC: TRANS-RXN-207.ce
BIGG: null
IMO1056: null
KEGG_PATHWAY: null
METACYC_PATHWAY: null
MODELSEED_PATHWAY: null
REFERENCES: null

72. D-O-Phosphoserine transport via proton symport (periplasm to cytoplasm, reversible)
   H+ [cytosol] + D-O-Phosphoserine [cytosol] <-> H+ [periplasm] + D-O-Phosphoserine [periplasm]
   Note: PROTEIN_ASSOCIATION: null
PROTEIN_CLASS: null
SOURCE: Opt208964
DGR: 0
DGR_ERROR: 2
KEGG: null
METACYC: null
BIGG: null
IMO1056: null
KEGG_PATHWAY: null
METACYC_PATHWAY: null
MODELSEED_PATHWAY: null
REFERENCES: null

73. O-Phospho-L-serine transport via proton symport (periplasm to cytoplasm, reversible)
   H+ [cytosol] + phosphoserine [cytosol] <-> H+ [periplasm] + phosphoserine [periplasm]
   Note: PROTEIN_ASSOCIATION: null
PROTEIN_CLASS: null
SOURCE: Opt208964
DGR: 0
DGR_ERROR: 2
KEGG: null
METACYC: null
BIGG: null
IMO1056: null
KEGG_PATHWAY: null
METACYC_PATHWAY: null
MODELSEED_PATHWAY: null
REFERENCES: null

74. L-rhamnose transport via proton symport (periplasm to cytoplasm, reversible)
   H+ [cytosol] + L-Rhamnose [cytosol] <-> H+ [periplasm] + L-Rhamnose [periplasm]
   Note: PROTEIN_ASSOCIATION: null
PROTEIN_CLASS: null
SOURCE: Opt208964
DGR: 0
DGR_ERROR: 2
KEGG: null
METACYC: null
BIGG: RMNt
IMO1056: null
KEGG_PATHWAY: null
METACYC_PATHWAY: null
MODELSEED_PATHWAY: null
REFERENCES: null

75. D-Serine transport via proton symport (periplasm to cytoplasm, reversible), EC 2.A.3.1.-
   H+ [periplasm] + D-Serine [periplasm] <-> H+ [cytosol] + D-Serine [cytosol]
   Genes: PA0789
   Note: PROTEIN_ASSOCIATION: PA0789
PROTEIN_CLASS: 2.A.3.1
SOURCE: Opt208964
DGR: 0
DGR_ERROR: 2
KEGG: null
METACYC: null
BIGG: DSERt2|DSERt2r|SER_Dt6|SER_Dt6i
IMO1056: null
KEGG_PATHWAY: null
METACYC_PATHWAY: null
MODELSEED_PATHWAY: null
REFERENCES: null

76. Sulfate transport via proton symport (periplasm to cytoplasm, reversible), EC 2.A.53.-.-
   Sulfate [periplasm] + H+ [periplasm] <-> Sulfate [cytosol] + H+ [cytosol]
   Genes: (PA0029) or (PA0103) or (PA1647) or (PA2563)
   Note: PROTEIN_ASSOCIATION: PA0029 or PA0103 or PA1647 or PA2563
PROTEIN_CLASS: 2.A.53
SOURCE: Opt208964
DGR: 0
DGR_ERROR: 2
KEGG: null
METACYC: null
BIGG: SO4t2
IMO1056: null
KEGG_PATHWAY: null
METACYC_PATHWAY: null
MODELSEED_PATHWAY: null
REFERENCES: null

77. Succinate transporter via proton symport (periplasm to cytoplasm, reversible), EC 2.A.56.-.-
   Succinate [periplasm] + H+ [periplasm] <-> Succinate [cytosol] + H+ [cytosol]
   Genes: (PA3848) or (PA0884 and PA0885 and PA0886) or (PA0884 and PA0885 and PA3781) or (PA0884 and PA0885 and PA5169) or (PA0884 and PA0886 and PA3780) or (PA0884 and PA0886 and PA5168) or (PA0884 and PA3780 and PA3781) or (PA0884 and PA3780 and PA5169) or (PA0884 and PA3781 and PA5168) or (PA0884 and PA5168 and PA5169) or (PA0885 and PA0886 and PA3779) or (PA0885 and PA0886 and PA4616) or (PA0885 and PA0886 and PA5167) or (PA0885 and PA3779 and PA3781) or (PA0885 and PA3779 and PA5169) or (PA0885 and PA3781 and PA4616) or (PA0885 and PA3781 and PA5167) or (PA0885 and PA4616 and PA5169) or (PA0885 and PA5167 and PA5169) or (PA0886 and PA3779 and PA3780) or (PA0886 and PA3779 and PA5168) or (PA0886 and PA3780 and PA4616) or (PA0886 and PA3780 and PA5167) or (PA0886 and PA4616 and PA5168) or (PA0886 and PA5167 and PA5168) or (PA3779 and PA3780 and PA3781) or (PA3779 and PA3780 and PA5169) or (PA3779 and PA3781 and PA5168) or (PA3779 and PA5168 and PA5169) or (PA3780 and PA3781 and PA4616) or (PA3780 and PA3781 and PA5167) or (PA3780 and PA4616 and PA5169) or (PA3780 and PA5167 and PA5169) or (PA3781 and PA4616 and PA5168) or (PA3781 and PA5167 and PA5168) or (PA4616 and PA5168 and PA5169) or (PA5167 and PA5168 and PA5169)
   Note: PROTEIN_ASSOCIATION: (PA0886 or PA3781 or PA5169) and (PA0885 or PA3780 or PA5168) and (PA0884 or PA3779 or PA4616 or PA5167) or PA3848
PROTEIN_CLASS: 2.A.23.1.3|2.A.23.1.6|2.A.23.1.7|2.A.56.1
SOURCE: iMO1056|Opt208964
DGR: 0
DGR_ERROR: 2
KEGG: null
METACYC: null
BIGG: SUCCt2b|SUCCt2r|SUCCt6|U205
IMO1056: SUCCt2b
KEGG_PATHWAY: null
METACYC_PATHWAY: null
MODELSEED_PATHWAY: null
REFERENCES: null

78. Thymine transport via proton symport (periplasm to cytoplasm, reversible)
   H+ [cytosol] + Thymine [cytosol] <-> H+ [periplasm] + Thymine [periplasm]
   Note: PROTEIN_ASSOCIATION: null
PROTEIN_CLASS: null
SOURCE: Opt208964
DGR: 0
DGR_ERROR: 2
KEGG: null
METACYC: null
BIGG: null
IMO1056: null
KEGG_PATHWAY: null
METACYC_PATHWAY: null
MODELSEED_PATHWAY: null
REFERENCES: null

79. TMP transport via proton symport (periplasm to cytoplasm, reversible)
   H+ [cytosol] + Trimetaphosphate [cytosol] <-> H+ [periplasm] + Trimetaphosphate [periplasm]
   Note: PROTEIN_ASSOCIATION: null
PROTEIN_CLASS: null
SOURCE: Opt208964
DGR: 0
DGR_ERROR: 2
KEGG: null
METACYC: null
BIGG: null
IMO1056: null
KEGG_PATHWAY: null
METACYC_PATHWAY: null
MODELSEED_PATHWAY: null
REFERENCES: null

80. L-Tryptophan transport proton symport (periplasm to cytoplasm, reversible), EC 2.A.3.1.-
   L-Tryptophan [periplasm] + H+ [periplasm] <-> L-Tryptophan [cytosol] + H+ [cytosol]
   Genes: (aroP2 [PA0866]) or (aroP1 [PA3000])
   Note: PROTEIN_ASSOCIATION: AroP2 or AroP1
PROTEIN_CLASS: 2.A.3.1.3
SOURCE: iMO1056|Opt208964
DGR: 0
DGR_ERROR: 2
KEGG: null
METACYC: TRANS-RXNAVI-26536.ce.brachyexp.TRP_TRP
BIGG: BAP2_6|BAP3_6|GAP1_15|TAT1_3|TAT2_5|TRPt2|TRPt2r|TRPt6|VAP1_5
IMO1056: TRPt2
KEGG_PATHWAY: null
METACYC_PATHWAY: null
MODELSEED_PATHWAY: null
REFERENCES: null

81. UMP transport via proton symport (periplasm to cytoplasm, reversible)
   H+ [cytosol] + UMP [cytosol] <-> H+ [periplasm] + UMP [periplasm]
   Note: PROTEIN_ASSOCIATION: null
PROTEIN_CLASS: null
SOURCE: Opt208964
DGR: 0
DGR_ERROR: 2
KEGG: null
METACYC: TRANS-RXNAVI-27988.ce.brachyexp.UMP_UMP
BIGG: null
IMO1056: null
KEGG_PATHWAY: null
METACYC_PATHWAY: null
MODELSEED_PATHWAY: null
REFERENCES: null

82. D-Glutamate transport via proton symport (periplasm to cytoplasm, reversible)
   H+ [periplasm] + D-Glutamate [periplasm] <-> H+ [cytosol] + D-Glutamate [cytosol]
   Genes: gltP [PA5479]
   Note: PROTEIN_ASSOCIATION: GltP
PROTEIN_CLASS: 2.A.23.1.1|2.A.23.1.2
SOURCE: iMO1056|Opt208964
DGR: 0
DGR_ERROR: 2
KEGG: null
METACYC: null
BIGG: null
IMO1056: GLU-Dt2
KEGG_PATHWAY: null
METACYC_PATHWAY: null
MODELSEED_PATHWAY: null
REFERENCES: null

83. Galacturonate transport via proton symport (periplasm to cytoplasm, reversible), EC 2.A.1.14.-
   H+ [periplasm] + D-Galacturonate [periplasm] <-> H+ [cytosol] + D-Galacturonate [cytosol]
   Genes: PA0241
   Note: PROTEIN_ASSOCIATION: PA0241
PROTEIN_CLASS: 2.A.1.14.2
SOURCE: Opt208964
DGR: 0
DGR_ERROR: 2
KEGG: null
METACYC: null
BIGG: GALURt2|GALURt2r
IMO1056: null
KEGG_PATHWAY: null
METACYC_PATHWAY: null
MODELSEED_PATHWAY: null
REFERENCES: null

84. L-Citrulline transport via proton symport (periplasm to cytoplasm, reversible)
   H+ [cytosol] + Citrulline [cytosol] <-> H+ [periplasm] + Citrulline [periplasm]
   Note: PROTEIN_ASSOCIATION: null
PROTEIN_CLASS: null
SOURCE: Opt208964
DGR: 0
DGR_ERROR: 2
KEGG: null
METACYC: null
BIGG: CITR_Lt2
IMO1056: null
KEGG_PATHWAY: null
METACYC_PATHWAY: null
MODELSEED_PATHWAY: null
REFERENCES: null

85. MAN6P transport via proton symport (periplasm to cytoplasm, reversible)
   H+ [cytosol] + D-mannose-6-phosphate [cytosol] <-> H+ [periplasm] + D-mannose-6-phosphate [periplasm]
   Note: PROTEIN_ASSOCIATION: null
PROTEIN_CLASS: null
SOURCE: Opt208964
DGR: 0
DGR_ERROR: 2
KEGG: null
METACYC: null
BIGG: null
IMO1056: null
KEGG_PATHWAY: null
METACYC_PATHWAY: null
MODELSEED_PATHWAY: null
REFERENCES: null

86. DTMP transport via proton symport (periplasm to cytoplasm, reversible)
   H+ [cytosol] + dTMP [cytosol] <-> H+ [periplasm] + dTMP [periplasm]
   Note: PROTEIN_ASSOCIATION: null
PROTEIN_CLASS: null
SOURCE: Opt208964
DGR: 0
DGR_ERROR: 2
KEGG: null
METACYC: TRANS-RXNAVI-27988.ce.brachyexp.TMP_TMP
BIGG: null
IMO1056: null
KEGG_PATHWAY: null
METACYC_PATHWAY: null
MODELSEED_PATHWAY: null
REFERENCES: null

87. Xanthosine transport via proton symport (periplasm to cytoplasm, reversible)
   H+ [cytosol] + Xanthosine [cytosol] <-> H+ [periplasm] + Xanthosine [periplasm]
   Note: PROTEIN_ASSOCIATION: null
PROTEIN_CLASS: null
SOURCE: Opt208964
DGR: 0
DGR_ERROR: 2
KEGG: null
METACYC: TRANS-RXNBWI-115572.ce.maizeexp.XANTHOSINE_XANTHOSINE
BIGG: U178|XTSNt2|XTSNt2i|XTSNt2r
IMO1056: null
KEGG_PATHWAY: null
METACYC_PATHWAY: null
MODELSEED_PATHWAY: null
REFERENCES: null

88. Allantoin transport via proton symport (periplasm to cytoplasm, reversible)
   H+ [periplasm] + (S)-Allantoin [periplasm] <-> H+ [cytosol] + (S)-Allantoin [cytosol]
   Genes: (PA0443) or (PA0476) or (PA1419) or (PA2073) or (PA5099)
   Note: PROTEIN_ASSOCIATION: PA0443 or PA0476 or PA5099 or PA1419 or PA2073
PROTEIN_CLASS: 2.A.39
SOURCE: iMO1056
DGR: 0
DGR_ERROR: 2
KEGG: null
METACYC: null
BIGG: ALLNt2|ALLTNt2r|ALLTNt6
IMO1056: ALLTNt6
KEGG_PATHWAY: null
METACYC_PATHWAY: null
MODELSEED_PATHWAY: null
REFERENCES: null

89. Butanoate transport via proton symport (periplasm to cytoplasm, reversible)
   H+ [periplasm] + Butyrate [periplasm] <-> H+ [cytosol] + Butyrate [cytosol]
   Genes: PA2002
   Note: PROTEIN_ASSOCIATION: PA2002
PROTEIN_CLASS: 2.A.73.1
SOURCE: Opt208964
DGR: 0
DGR_ERROR: 2
KEGG: null
METACYC: null
BIGG: BUTt2r
IMO1056: null
KEGG_PATHWAY: null
METACYC_PATHWAY: null
MODELSEED_PATHWAY: null
REFERENCES: null

90. L-Homoserine transport via proton symport (periplasm to cytoplasm, reversible)
   H+ [periplasm] + L-Homoserine [periplasm] <-> H+ [cytosol] + L-Homoserine [cytosol]
   Genes: (chpE [PA0417]) or (PA1620) or (ambA [PA2306]) or (PA2710) or (PA2916) or (PA2929) or (PA3665) or (PA4507) or (PA4757) or (PA5249) or (PA5341)
   Note: PROTEIN_ASSOCIATION: ChpE or PA1620 or AmbA or PA2710 or PA2916 or PA2929 or PA3665 or PA4507 or PA4757 or PA5249 or PA5341
PROTEIN_CLASS: 2.A.76|2.A.76.1.5|2.A.76.1.1
SOURCE: Opt208964
DGR: 0
DGR_ERROR: 2
KEGG: null
METACYC: TRANS-RXNBWI-115359.ce
BIGG: null
IMO1056: null
KEGG_PATHWAY: null
METACYC_PATHWAY: null
MODELSEED_PATHWAY: null
REFERENCES: null

91. Tyramine transportvia proton symport (periplasm to cytoplasm, reversible)
   H+ [cytosol] + Tyramine [cytosol] <-> H+ [periplasm] + Tyramine [periplasm]
   Note: PROTEIN_ASSOCIATION: null
PROTEIN_CLASS: null
SOURCE: Opt208964
DGR: 0
DGR_ERROR: 2
KEGG: null
METACYC: null
BIGG: null
IMO1056: null
KEGG_PATHWAY: null
METACYC_PATHWAY: null
MODELSEED_PATHWAY: null
REFERENCES: null

92. L-Pyroglutamic Acid transport via proton symport (periplasm to cytoplasm, reversible)
   H+ [cytosol] + 5-Oxoproline [cytosol] <-> H+ [periplasm] + 5-Oxoproline [periplasm]
   Note: PROTEIN_ASSOCIATION: null
PROTEIN_CLASS: null
SOURCE: Opt208964
DGR: 0
DGR_ERROR: 2
KEGG: null
METACYC: null
BIGG: null
IMO1056: null
KEGG_PATHWAY: null
METACYC_PATHWAY: null
MODELSEED_PATHWAY: null
REFERENCES: null

93. Histamine transport via proton symport (periplasm to cytoplasm, reversible)
   H+ [cytosol] + Histamine [cytosol] <-> H+ [periplasm] + Histamine [periplasm]
   Note: PROTEIN_ASSOCIATION: null
PROTEIN_CLASS: null
SOURCE: Opt208964
DGR: 0
DGR_ERROR: 2
KEGG: null
METACYC: null
BIGG: null
IMO1056: null
KEGG_PATHWAY: null
METACYC_PATHWAY: null
MODELSEED_PATHWAY: null
REFERENCES: null

94. D-Lysine transport via proton symport (periplasm to cytoplasm, reversible)
   H+ [periplasm] + D-Lysine [periplasm] <-> H+ [cytosol] + D-Lysine [cytosol]
   Genes: lysP [PA4628]
   Note: PROTEIN_ASSOCIATION: LysP
PROTEIN_CLASS: 2.A.3.1.2
SOURCE: Opt208964
DGR: 0
DGR_ERROR: 2
KEGG: null
METACYC: null
BIGG: null
IMO1056: null
KEGG_PATHWAY: null
METACYC_PATHWAY: null
MODELSEED_PATHWAY: null
REFERENCES: null

95. D-Asparagine transport via proton symport (periplasm to cytoplasm, reversible)
   H+ [cytosol] + D-Asparagine [cytosol] <-> H+ [periplasm] + D-Asparagine [periplasm]
   Note: PROTEIN_ASSOCIATION: null
PROTEIN_CLASS: null
SOURCE: Opt208964
DGR: 0
DGR_ERROR: 2
KEGG: null
METACYC: null
BIGG: null
IMO1056: null
KEGG_PATHWAY: null
METACYC_PATHWAY: null
MODELSEED_PATHWAY: null
REFERENCES: null

96. D-Mannosamine transport via proton symport (periplasm to cytoplasm, reversible)
   H+ [cytosol] + D-Mannosamine [cytosol] <-> H+ [periplasm] + D-Mannosamine [periplasm]
   Note: PROTEIN_ASSOCIATION: null
PROTEIN_CLASS: null
SOURCE: Opt208964
DGR: 0
DGR_ERROR: 2
KEGG: null
METACYC: TRANS-RXNAVI-27173.ce.brachyexp.CPD-3683_CPD-3683
BIGG: null
IMO1056: null
KEGG_PATHWAY: null
METACYC_PATHWAY: null
MODELSEED_PATHWAY: null
REFERENCES: null

97. D-Valine transport via proton symport (periplasm to cytoplasm, reversible)
   H+ [periplasm] + D-Valine [periplasm] <-> H+ [cytosol] + D-Valine [cytosol]
   Genes: (braB [PA1590]) or (braZ [PA1971])
   Note: PROTEIN_ASSOCIATION: BraB or BraZ
PROTEIN_CLASS: 2.A.26
SOURCE: Opt208964
DGR: 0
DGR_ERROR: 2
KEGG: null
METACYC: null
BIGG: null
IMO1056: null
KEGG_PATHWAY: null
METACYC_PATHWAY: null
MODELSEED_PATHWAY: null
REFERENCES: null

98. O-Phosphoryl-Ethanolamine transport via proton symport (periplasm to cytoplasm, reversible)
   H+ [cytosol] + Phosphoethanolamine [cytosol] <-> H+ [periplasm] + Phosphoethanolamine [periplasm]
   Note: PROTEIN_ASSOCIATION: null
PROTEIN_CLASS: null
SOURCE: Opt208964
DGR: 0
DGR_ERROR: 2
KEGG: null
METACYC: null
BIGG: null
IMO1056: null
KEGG_PATHWAY: null
METACYC_PATHWAY: null
MODELSEED_PATHWAY: null
REFERENCES: null

99. Phosphoryl Choline transport via proton symport (periplasm to cytoplasm, reversible)
   H+ [cytosol] + Phosphocholine [cytosol] <-> H+ [periplasm] + Phosphocholine [periplasm]
   Note: PROTEIN_ASSOCIATION: null
PROTEIN_CLASS: null
SOURCE: Opt208964
DGR: 0
DGR_ERROR: 2
KEGG: null
METACYC: null
BIGG: null
IMO1056: null
KEGG_PATHWAY: null
METACYC_PATHWAY: null
MODELSEED_PATHWAY: null
REFERENCES: null

100. Cytidine- 3',5'-Cyclic Monophosphate transport via proton symport (periplasm to cytoplasm, reversible)
   H+ [cytosol] + 3',5'-Cyclic CMP [cytosol] <-> H+ [periplasm] + 3',5'-Cyclic CMP [periplasm]
   Note: PROTEIN_ASSOCIATION: null
PROTEIN_CLASS: null
SOURCE: Opt208964
DGR: 0
DGR_ERROR: 2
KEGG: null
METACYC: null
BIGG: null
IMO1056: null
KEGG_PATHWAY: null
METACYC_PATHWAY: null
MODELSEED_PATHWAY: null
REFERENCES: null

101. Guanosine- 3',5'-Cyclic Monophosphate transport via proton symport (periplasm to cytoplasm, reversible)
   H+ [cytosol] + cGMP [cytosol] <-> H+ [periplasm] + cGMP [periplasm]
   Note: PROTEIN_ASSOCIATION: null
PROTEIN_CLASS: null
SOURCE: Opt208964
DGR: 0
DGR_ERROR: 2
KEGG: null
METACYC: null
BIGG: null
IMO1056: null
KEGG_PATHWAY: null
METACYC_PATHWAY: null
MODELSEED_PATHWAY: null
REFERENCES: null

102. Adenosine- 2'-Monophosphate transport via proton symport (periplasm to cytoplasm, reversible)
   H+ [cytosol] + AMP 2'-phosphate [cytosol] <-> H+ [periplasm] + AMP 2'-phosphate [periplasm]
   Note: PROTEIN_ASSOCIATION: null
PROTEIN_CLASS: null
SOURCE: Opt208964
DGR: 0
DGR_ERROR: 2
KEGG: null
METACYC: null
BIGG: null
IMO1056: null
KEGG_PATHWAY: null
METACYC_PATHWAY: null
MODELSEED_PATHWAY: null
REFERENCES: null

103. Phosphocreatine transport via proton symport (periplasm to cytoplasm, reversible)
   H+ [cytosol] + Phosphocreatine [cytosol] <-> H+ [periplasm] + Phosphocreatine [periplasm]
   Note: PROTEIN_ASSOCIATION: null
PROTEIN_CLASS: null
SOURCE: Opt208964
DGR: 0
DGR_ERROR: 2
KEGG: null
METACYC: null
BIGG: null
IMO1056: null
KEGG_PATHWAY: null
METACYC_PATHWAY: null
MODELSEED_PATHWAY: null
REFERENCES: null

104. Cytidine- 2'- Monophosphate transport via proton symport (periplasm to cytoplasm, reversible)
   H+ [cytosol] + 2'-Cytidylic acid [cytosol] <-> H+ [periplasm] + 2'-Cytidylic acid [periplasm]
   Note: PROTEIN_ASSOCIATION: null
PROTEIN_CLASS: null
SOURCE: Opt208964
DGR: 0
DGR_ERROR: 2
KEGG: null
METACYC: null
BIGG: null
IMO1056: null
KEGG_PATHWAY: null
METACYC_PATHWAY: null
MODELSEED_PATHWAY: null
REFERENCES: null

105. 2-Aminoethyl Phosphonic Acid transport via proton symport (periplasm to cytoplasm, reversible)
   H+ [cytosol] + Ciliatine [cytosol] <-> H+ [periplasm] + Ciliatine [periplasm]
   Note: PROTEIN_ASSOCIATION: null
PROTEIN_CLASS: null
SOURCE: Opt208964
DGR: 0
DGR_ERROR: 2
KEGG: null
METACYC: null
BIGG: null
IMO1056: null
KEGG_PATHWAY: null
METACYC_PATHWAY: null
MODELSEED_PATHWAY: null
REFERENCES: null

106. Phosphono Acetic Acid transport via proton symport (periplasm to cytoplasm, reversible)
   H+ [cytosol] + Fosfonet [cytosol] <-> H+ [periplasm] + Fosfonet [periplasm]
   Note: PROTEIN_ASSOCIATION: null
PROTEIN_CLASS: null
SOURCE: Opt208964
DGR: 0
DGR_ERROR: 2
KEGG: null
METACYC: null
BIGG: null
IMO1056: null
KEGG_PATHWAY: null
METACYC_PATHWAY: null
MODELSEED_PATHWAY: null
REFERENCES: null

107. 2-Deoxy-D-Glucose 6-Phosphate transport via proton symport (periplasm to cytoplasm, reversible)
   H+ [cytosol] + 2-Deoxy-D-glucose 6-phosphate [cytosol] <-> H+ [periplasm] + 2-Deoxy-D-glucose 6-phosphate [periplasm]
   Note: PROTEIN_ASSOCIATION: null
PROTEIN_CLASS: null
SOURCE: Opt208964
DGR: 0
DGR_ERROR: 2
KEGG: null
METACYC: null
BIGG: null
IMO1056: null
KEGG_PATHWAY: null
METACYC_PATHWAY: null
MODELSEED_PATHWAY: null
REFERENCES: null

108. Cystathionine transport via proton symport (periplasm to cytoplasm, reversible)
   H+ [cytosol] + Cystathionine [cytosol] <-> H+ [periplasm] + Cystathionine [periplasm]
   Note: PROTEIN_ASSOCIATION: null
PROTEIN_CLASS: null
SOURCE: Opt208964
DGR: null
DGR_ERROR: null
KEGG: null
METACYC: null
BIGG: null
IMO1056: null
KEGG_PATHWAY: null
METACYC_PATHWAY: null
MODELSEED_PATHWAY: null
REFERENCES: null

109. Tetrathionate transport via proton symport (periplasm to cytoplasm, reversible)
   H+ [cytosol] + Tetrathionate [cytosol] <-> H+ [periplasm] + Tetrathionate [periplasm]
   Note: PROTEIN_ASSOCIATION: null
PROTEIN_CLASS: null
SOURCE: Opt208964
DGR: 0
DGR_ERROR: 2
KEGG: null
METACYC: null
BIGG: null
IMO1056: null
KEGG_PATHWAY: null
METACYC_PATHWAY: null
MODELSEED_PATHWAY: null
REFERENCES: null

110. Taurocholic Acid transport via proton symport (periplasm to cytoplasm, reversible)
   H+ [cytosol] + Taurocholate [cytosol] <-> H+ [periplasm] + Taurocholate [periplasm]
   Note: PROTEIN_ASSOCIATION: null
PROTEIN_CLASS: null
SOURCE: Opt208964
DGR: 0
DGR_ERROR: 2
KEGG: null
METACYC: null
BIGG: null
IMO1056: null
KEGG_PATHWAY: null
METACYC_PATHWAY: null
MODELSEED_PATHWAY: null
REFERENCES: null

111. Propionate transport via sodium symport (periplasm to cytoplasm)
   Propionate [periplasm] + Na+ [periplasm] <-> Propionate [cytosol] + Na+ [cytosol]
   Genes: putP [PA0783]
   Note: PROTEIN_ASSOCIATION: PutP
PROTEIN_CLASS: 2.A.21.2
SOURCE: Curation
DGR: 0
DGR_ERROR: 2
KEGG: null
METACYC: null
BIGG: PPAt4pp
IMO1056: null
KEGG_PATHWAY: null
METACYC_PATHWAY: null
MODELSEED_PATHWAY: null
REFERENCES: null

112. Thiamine import via proton symport (periplasm to cytoplasm, irreversible)
   H+ [periplasm] + Thiamin [periplasm] -> H+ [cytosol] + Thiamin [cytosol]
   Genes: (PA0443) or (PA0476) or (PA1419) or (PA2073) or (PA5099)
   Note: PROTEIN_ASSOCIATION: PA0443 or PA0476 or PA5099 or PA1419 or PA2073
PROTEIN_CLASS: 2.A.39
SOURCE: iMO1056
DGR: 0
DGR_ERROR: 2
KEGG: null
METACYC: null
BIGG: THI7|THM2t2|THMt2|YOR071C|YOR192C
IMO1056: THM2t2
KEGG_PATHWAY: null
METACYC_PATHWAY: null
MODELSEED_PATHWAY: null
REFERENCES: null

113. L-glutamine transport via proton symport (periplasm to cytoplasm, reversible)
   L-Glutamine [cytosol] + H+ [cytosol] <-> L-Glutamine [periplasm] + H+ [periplasm]
   Note: PROTEIN_ASSOCIATION: null
PROTEIN_CLASS: null
SOURCE: Opt208964
DGR: 0
DGR_ERROR: 2
KEGG: null
METACYC: TRANS-RXNBWI-115637.ce.maizeexp.GLN_GLN
BIGG: AGP1_4|DIP5_6|GAP1_8|GLNt2|GLNt2r|GNP1_3
IMO1056: null
KEGG_PATHWAY: null
METACYC_PATHWAY: null
MODELSEED_PATHWAY: null
REFERENCES: null

114. L-cysteine transport via proton symport (periplasm to cytoplasm, reversible)
   H+ [cytosol] + L-Cysteine [cytosol] <-> H+ [periplasm] + L-Cysteine [periplasm]
   Note: PROTEIN_ASSOCIATION: null
PROTEIN_CLASS: null
SOURCE: Opt208964
DGR: 0
DGR_ERROR: 2
KEGG: null
METACYC: TRANS-RXNBWI-115637.ce.maizeexp.CYS_CYS
BIGG: BAP2_1|BAP3_1|CYSt2|CYSt2r|GAP1_6|GNP1_2|TAT2_2|VAP1_1
IMO1056: null
KEGG_PATHWAY: null
METACYC_PATHWAY: null
MODELSEED_PATHWAY: null
REFERENCES: null

115. Choline import via proton symport (periplasm to cytoplasm, irreversible)
   H+ [periplasm] + Choline [periplasm] -> H+ [cytosol] + Choline [cytosol]
   Genes: (PA3933) or (PA5291) or (betT1 [PA5375])
   Note: PROTEIN_ASSOCIATION: PA3933 or PA5291 or BetT1
PROTEIN_CLASS: 2.A.15.1.3|2.A.15.1.4
SOURCE: iMO1056|Opt208964
DGR: 0
DGR_ERROR: 2
KEGG: null
METACYC: null
BIGG: CHLt2|CHLt2r|HNM1
IMO1056: CHLt2
KEGG_PATHWAY: null
METACYC_PATHWAY: null
MODELSEED_PATHWAY: null
REFERENCES: null

116. L-Arginine transport via ornithine antiporter (periplasm to cytoplasm, reversible)
   L-Arginine [cytosol] + Ornithine [periplasm] <-> Ornithine [cytosol] + L-Arginine [periplasm]
   Genes: (PA1194) or (PA1819) or (arcD [PA5170])
   Note: PROTEIN_ASSOCIATION: PA1819 or PA1194 or ArcD
PROTEIN_CLASS: 2.A.3.2
SOURCE: iMO1056|Opt208964
DGR: 0
DGR_ERROR: 2
KEGG: null
METACYC: null
BIGG: ARGORNt7
IMO1056: ARGORNt3
KEGG_PATHWAY: null
METACYC_PATHWAY: null
MODELSEED_PATHWAY: null
REFERENCES: null

117. L-Arginine transport via agmatine antiport (periplasm to cytoplasm, reversible)
   L-Arginine [cytosol] + Agmatine [periplasm] <-> Agmatine [cytosol] + L-Arginine [periplasm]
   Genes: (PA1194) or (PA1819) or (arcD [PA5170])
   Note: PROTEIN_ASSOCIATION: PA1819 or PA1194 or ArcD
PROTEIN_CLASS: 2.A.3.2
SOURCE: iMO1056
DGR: null
DGR_ERROR: 2
KEGG: null
METACYC: null
BIGG: null
IMO1056: ARGAGMt
KEGG_PATHWAY: null
METACYC_PATHWAY: null
MODELSEED_PATHWAY: null
REFERENCES: null

118. Agmatine transport via proton antiport (periplasm to cytoplasm, reversible)
   Agmatine [cytosol] + 2 H+ [periplasm] <-> 2 H+ [cytosol] + Agmatine [periplasm]
   Note: PROTEIN_ASSOCIATION: null
PROTEIN_CLASS: null
SOURCE: Opt208964
DGR: 0
DGR_ERROR: 2
KEGG: null
METACYC: null
BIGG: null
IMO1056: null
KEGG_PATHWAY: null
METACYC_PATHWAY: null
MODELSEED_PATHWAY: null
REFERENCES: null

119. Malate import via proton symport (2 H) (periplasm to cytoplasm, irreversible)
   2 H+ [periplasm] + L-Malate [periplasm] -> 2 H+ [cytosol] + L-Malate [cytosol]
   Genes: (PA0119) or (dctA [PA1183])
   Note: PROTEIN_ASSOCIATION: PA0119 or DctA
PROTEIN_CLASS: 2.A.23.1.3|2.A.23.1.6|2.A.23.1.7
SOURCE: Opt208964
DGR: 0
DGR_ERROR: 2
KEGG: null
METACYC: null
BIGG: MALt2_2
IMO1056: null
KEGG_PATHWAY: null
METACYC_PATHWAY: null
MODELSEED_PATHWAY: null
REFERENCES: null

120. Succinate import via proton symport (2 H) (periplasm to cytoplasm, irreversible)
   Succinate [periplasm] + 2 H+ [periplasm] -> Succinate [cytosol] + 2 H+ [cytosol]
   Genes: (PA0119) or (dctA [PA1183])
   Note: PROTEIN_ASSOCIATION: PA0119 or DctA
PROTEIN_CLASS: 2.A.23.1.3|2.A.23.1.6|2.A.23.1.7
SOURCE: iMO1056|Opt208964
DGR: 0
DGR_ERROR: 2
KEGG: null
METACYC: null
BIGG: SUCCt2_2
IMO1056: SUCCt2_2
KEGG_PATHWAY: null
METACYC_PATHWAY: null
MODELSEED_PATHWAY: null
REFERENCES: null

121. Glycerol-3-phosphate import via phosphate antiport (periplasm to cytoplasm, irreversible)
   Phosphate [cytosol] + Glycerol-3-phosphate [periplasm] -> Glycerol-3-phosphate [cytosol] + Phosphate [periplasm]
   Genes: (PA1569) or (glpT [PA5235])
   Note: PROTEIN_ASSOCIATION: GlpT or PA1569
PROTEIN_CLASS: 2.A.1.4.3
SOURCE: iMO1056
DGR: 0
DGR_ERROR: 2
KEGG: null
METACYC: null
BIGG: GLYC3Pt6
IMO1056: GLYC3Pt6
KEGG_PATHWAY: null
METACYC_PATHWAY: null
MODELSEED_PATHWAY: null
REFERENCES: null

122. Ydroxyphenylacetate transport via proton symport (periplasm to cytoplasm, reversible)er
   H+ [cytosol] + 4-Hydroxyphenylacetate [cytosol] <-> H+ [periplasm] + 4-Hydroxyphenylacetate [periplasm]
   Genes: PA4126
   Note: PROTEIN_ASSOCIATION: PA4126
PROTEIN_CLASS: null
SOURCE: Opt208964
DGR: 0
DGR_ERROR: 2
KEGG: null
METACYC: null
BIGG: 4HPACt2r|HPACt2r
IMO1056: null
KEGG_PATHWAY: null
METACYC_PATHWAY: null
MODELSEED_PATHWAY: null
REFERENCES: null

123. Ororate import via proton symport (periplasm to cytoplasm, irreversible)
   H+ [periplasm] + Orotate [periplasm] -> H+ [cytosol] + Orotate [cytosol]
   Note: PROTEIN_ASSOCIATION: null
PROTEIN_CLASS: null
SOURCE: iMO1056
DGR: 0
DGR_ERROR: 2
KEGG: null
METACYC: null
BIGG: null
IMO1056: OROTt2
KEGG_PATHWAY: null
METACYC_PATHWAY: null
MODELSEED_PATHWAY: null
REFERENCES: null

124. 2',3'-Cyclic AMP transport via proton symport (periplasm to cytoplasm, reversible)
   H+ [cytosol] + 2',3'-Cyclic AMP [cytosol] <-> H+ [periplasm] + 2',3'-Cyclic AMP [periplasm]
   Note: PROTEIN_ASSOCIATION: null
PROTEIN_CLASS: null
SOURCE: Opt208964
DGR: 0
DGR_ERROR: 2
KEGG: null
METACYC: null
BIGG: null
IMO1056: null
KEGG_PATHWAY: null
METACYC_PATHWAY: null
MODELSEED_PATHWAY: null
REFERENCES: null